A KEGG organism pathway
Organism: Novosphingobium aeonii I1 (Prokaryotes > Bacteria > Alphaproteobacteria > Sphingomonadales)
The steps and any description are KEGG's general ones. This genome's genes are matched to them by orthology.
Only part of this genome's gene assignments is listed here.

Reaction sequence 1 (genes listed for only part of it)
1) Glycine + Lipoylprotein => [Protein]-S8-aminomethyldihydrolipoyllysine + CO2. Reaction R03425.
2) [Protein]-S8-aminomethyldihydrolipoyllysine + Tetrahydrofolate <=> Dihydrolipoylprotein + 5,10-Methylenetetrahydrofolate + Ammonia (R04125, EC 2.1.2.10). Catalysed by glycine cleavage system T protein (aminomethyltransferase): gcvT (ACLIMP_10085).
3) Dihydrolipoylprotein => Lipoylprotein. Dihydrolipoylprotein + NAD+ <=> Lipoylprotein + NADH + H+ (R03815, EC 1.8.1.4). Catalysed by dihydrolipoyl dehydrogenase: lpdA (ACLIMP_11135), lpdA (ACLIMP_14590).
4) From the substrate of step 2: Glycine + Tetrahydrofolate => Ammonia + 5,10-Methylenetetrahydrofolate. Glycine + Tetrahydrofolate + NAD+ <=> 5,10-Methylenetetrahydrofolate + Ammonia + CO2 + NADH + H+ (R01221, EC 1.4.1.27). Catalysed by dihydrolipoyl dehydrogenase: lpdA; glycine cleavage system T protein (aminomethyltransferase): gcvT.

Further reactions
  (R)-Methylmalonyl-CoA <=> Succinyl-CoA (R00833, EC 5.4.99.2). Catalysed by methylmalonyl-CoA mutase: scpA (ACLIMP_12510), scpA (ACLIMP_17585).
  Fumarate <=> (S)-Malate. (S)-Malate <=> Fumarate + H2O (R01082, EC 4.2.1.2). Catalysed by fumarate hydratase, class II: fumC (ACLIMP_20125).
  Succinate <=> Succinyl-CoA. ATP + Succinate + CoA <=> ADP + Orthophosphate + Succinyl-CoA (R00405, EC 6.2.1.5). Catalysed by succinyl-CoA synthetase alpha subunit: sucD (ACLIMP_14575); succinyl-CoA synthetase beta subunit: sucC (ACLIMP_02845).
  3-Phospho-D-glycerate <=> 2-Phospho-D-glycerate. 2-Phospho-D-glycerate <=> 3-Phospho-D-glycerate (R01518, EC 5.4.2.11). Catalysed by 2,3-bisphosphoglycerate-dependent phosphoglycerate mutase: gpmA (ACLIMP_03440).
  Phosphoenolpyruvate => Pyruvate. ATP + Pyruvate <=> ADP + Phosphoenolpyruvate (R00200, EC 2.7.1.40). Catalysed by pyruvate kinase: pyk (ACLIMP_02010).
  Pyruvate => Acetyl-CoA. Pyruvate + CoA + NAD+ <=> Acetyl-CoA + CO2 + NADH + H+ (R00209, EC 1.2.1.104). Catalysed by dihydrolipoyl dehydrogenase: lpdA.
  2-Oxoglutarate => Succinyl-CoA. 2-Oxoglutarate + CoA + NAD+ <=> Succinyl-CoA + CO2 + NADH + H+ (R08549, EC 1.2.1.105). Catalysed by dihydrolipoyl dehydrogenase: lpdA.

The pathway described above: Carbon metabolism - Novosphingobium aeonii I1
KEGG pathway naeo01200
Class: Pathway map
